Pathway: Microbial metabolism in diverse environments - Flavobacterium azooxidireducens
KEGG pathway faz01120
Organism: Flavobacterium azooxidireducens (Prokaryotes > Bacteria > Bacteroidota > Flavobacterium)
Projected from a reference pathway through KEGG orthologs, so not all of it need apply to this organism.
Class: Pathway map

## Pentose phosphate pathway, non-oxidative phase, fructose-6P => ribose-5P (module M00007, complete in this genome)
1) D-Fructose 6-phosphate + D-Glyceraldehyde 3-phosphate <=> D-Erythrose 4-phosphate + D-Xylulose 5-phosphate (R01067, EC 2.2.1.1). Catalysed by transketolase: M0M57_13200, M0M57_13205.
2) D-Erythrose 4-phosphate + D-Fructose 6-phosphate <=> Sedoheptulose 7-phosphate + D-Glyceraldehyde 3-phosphate. Sedoheptulose 7-phosphate + D-Glyceraldehyde 3-phosphate <=> D-Erythrose 4-phosphate + D-Fructose 6-phosphate (R08575, EC 2.2.1.2). Catalysed by transaldolase: fsa (M0M57_16405).
3) Sedoheptulose 7-phosphate + D-Glyceraldehyde 3-phosphate <=> D-Ribose 5-phosphate + D-Xylulose 5-phosphate (R01641, EC 2.2.1.1). Catalysed by transketolase: M0M57_13200, M0M57_13205.
4) D-Xylulose 5-phosphate <=> D-Ribulose 5-phosphate. D-Ribulose 5-phosphate <=> D-Xylulose 5-phosphate (R01529, EC 5.1.3.1). Catalysed by ribulose-phosphate 3-epimerase: rpe (M0M57_03485).
5) D-Ribulose 5-phosphate <=> D-Ribose 5-phosphate. D-Ribose 5-phosphate <=> D-Ribulose 5-phosphate (R01056, EC 5.3.1.6). Catalysed by ribose 5-phosphate isomerase B: rpiB (M0M57_06625).

## Galacturonate degradation, bacteria, galacturonate => pyruvate + glyceraldehyde-3P (module M00631, complete in this genome)
1) D-Galacturonate <=> D-Tagaturonate (R01983, EC 5.3.1.12). Catalysed by glucuronate isomerase: uxaC (M0M57_14520).
2) D-Tagaturonate <=> D-Altronate. D-Altronate + NAD+ <=> D-Tagaturonate + NADH + H+ (R02555, EC 1.1.1.58). Catalysed by tagaturonate reductase: M0M57_14560.
3) D-Altronate <=> 2-Dehydro-3-deoxy-D-gluconate. D-Altronate <=> 2-Dehydro-3-deoxy-D-gluconate + H2O (R01540, EC 4.2.1.7). Catalysed by altronate hydrolase: M0M57_14565.
4) 2-Dehydro-3-deoxy-D-gluconate <=> 2-Dehydro-3-deoxy-6-phospho-D-gluconate. ATP + 2-Dehydro-3-deoxy-D-gluconate <=> ADP + 2-Dehydro-3-deoxy-6-phospho-D-gluconate (R01541, EC 2.7.1.45). Catalysed by 2-dehydro-3-deoxygluconokinase: M0M57_14530, M0M57_14535.
5) 2-Dehydro-3-deoxy-6-phospho-D-gluconate <=> Pyruvate + D-Glyceraldehyde 3-phosphate. 2-Dehydro-3-deoxy-6-phospho-D-gluconate <=> D-Glyceraldehyde 3-phosphate + Pyruvate (R05605, EC 4.1.2.14). Catalysed by 2-dehydro-3-deoxyphosphogluconate aldolase / (4S)-4-hydroxy-2-oxoglutarate aldolase: M0M57_14545.

## Reductive pentose phosphate cycle (Calvin cycle) (module M00165, partly present)
1) CO2 + D-Ribulose 1,5-bisphosphate <=> 3-Phospho-D-glycerate. Reaction R00024. No gene is listed for this step.
2) 3-Phospho-D-glycerate <=> 3-Phospho-D-glyceroyl phosphate. ATP + 3-Phospho-D-glycerate <=> ADP + 3-Phospho-D-glyceroyl phosphate (R01512, EC 2.7.2.3). Catalysed by phosphoglycerate kinase: M0M57_06435.
3) 3-Phospho-D-glyceroyl phosphate <=> D-Glyceraldehyde 3-phosphate. D-Glyceraldehyde 3-phosphate + Orthophosphate + NAD+ <=> 3-Phospho-D-glyceroyl phosphate + NADH + H+ (R01061, EC 1.2.1.12). Catalysed by glyceraldehyde 3-phosphate dehydrogenase (phosphorylating): M0M57_00090, gap (M0M57_10895), gap (M0M57_16105).
4) D-Glyceraldehyde 3-phosphate <=> Glycerone phosphate (R01015, EC 5.3.1.1). Catalysed by triosephosphate isomerase (TIM): tpiA (M0M57_01445).
5) D-Glyceraldehyde 3-phosphate + Glycerone phosphate <=> D-Fructose 1,6-bisphosphate. D-Fructose 1,6-bisphosphate <=> Glycerone phosphate + D-Glyceraldehyde 3-phosphate (R01068, EC 4.1.2.13). Catalysed by fructose-bisphosphate aldolase, class II: fbaA (M0M57_09260).
6) D-Fructose 1,6-bisphosphate <=> D-Fructose 6-phosphate. D-Fructose 1,6-bisphosphate + H2O <=> D-Fructose 6-phosphate + Orthophosphate (R00762, EC 3.1.3.11). Catalysed by fructose-1,6-bisphosphatase I: fbp (M0M57_07875).
7) D-Fructose 6-phosphate + D-Glyceraldehyde 3-phosphate <=> D-Erythrose 4-phosphate + D-Xylulose 5-phosphate. Reaction R01067 (M0M57_13200, M0M57_13205), as in step 1 of module M00007.
8) D-Erythrose 4-phosphate + Glycerone phosphate <=> Sedoheptulose 1,7-bisphosphate. Sedoheptulose 1,7-bisphosphate <=> Glycerone phosphate + D-Erythrose 4-phosphate (R01829, EC 4.1.2.13). Catalysed by fructose-bisphosphate aldolase, class II: fbaA.
9) From the product of step 7: D-Erythrose 4-phosphate + D-Fructose 6-phosphate <=> Sedoheptulose 7-phosphate + D-Glyceraldehyde 3-phosphate. Reaction R08575 (fsa), as in step 2 of module M00007.
10) From the product of step 8: Sedoheptulose 1,7-bisphosphate <=> Sedoheptulose 7-phosphate. Reaction R01845. No gene is listed for this step.
11) Sedoheptulose 7-phosphate + D-Glyceraldehyde 3-phosphate <=> D-Ribose 5-phosphate + D-Xylulose 5-phosphate. Reaction R01641 (M0M57_13200, M0M57_13205), as in step 3 of module M00007.
12) D-Ribose 5-phosphate <=> D-Ribulose 5-phosphate. Reaction R01056 (rpiB), as in step 5 of module M00007.
13) From the product of step 11: D-Xylulose 5-phosphate <=> D-Ribulose 5-phosphate. Reaction R01529 (rpe), as in step 4 of module M00007.
14) D-Ribulose 5-phosphate <=> D-Ribulose 1,5-bisphosphate. Reaction R01523. No gene is listed for this step.

## Reductive citrate cycle (Arnon-Buchanan cycle) (module M00173, partly present)
1) Acetyl-CoA <=> Pyruvate. Reaction R01196 or R10866. No gene is listed for this step.
2) Pyruvate <=> Phosphoenolpyruvate. Reaction R00199 or R00206. No gene is listed for this step.
3) Phosphoenolpyruvate <=> Oxaloacetate. Reaction R00345. No gene is listed for this step.
  Alternative to steps 2-3: Pyruvate <=> Oxaloacetate. ATP + Pyruvate + HCO3- <=> ADP + Orthophosphate + Oxaloacetate (R00344, EC 6.4.1.1). Catalysed by pyruvate carboxylase subunit A: M0M57_11395.
4) Oxaloacetate <=> (S)-Malate. (S)-Malate + NAD+ <=> Oxaloacetate + NADH + H+ (R00342, EC 1.1.1.37). Catalysed by malate dehydrogenase: mdh (M0M57_13115).
5) (S)-Malate <=> Fumarate. (S)-Malate <=> Fumarate + H2O (R01082, EC 4.2.1.2). Catalysed by fumarate hydratase, class II: fumC (M0M57_13940).
6) Fumarate <=> Succinate. Quinone + Succinate <=> Hydroquinone + Fumarate (R02164, EC 1.3.5.1). Catalysed by succinate dehydrogenase flavoprotein subunit: M0M57_05570; succinate dehydrogenase iron-sulfur subunit: M0M57_05565.
7) Succinate <=> Succinyl-CoA. ATP + Succinate + CoA <=> ADP + Orthophosphate + Succinyl-CoA (R00405, EC 6.2.1.5). Catalysed by succinyl-CoA synthetase alpha subunit: sucD (M0M57_15430); succinyl-CoA synthetase beta subunit: sucC (M0M57_00925).
8) Succinyl-CoA <=> 2-Oxoglutarate. Reaction R01197. No gene is listed for this step.
9) 2-Oxoglutarate <=> Isocitrate. Isocitrate + NADP+ <=> 2-Oxoglutarate + CO2 + NADPH + H+ (R00267, EC 1.1.1.42). Catalysed by isocitrate dehydrogenase: M0M57_01085.
10) Isocitrate <=> cis-Aconitate. Isocitrate <=> cis-Aconitate + H2O (R01900, EC 4.2.1.3). Catalysed by aconitate hydratase: M0M57_00120.
11) cis-Aconitate <=> Citrate. Citrate <=> cis-Aconitate + H2O (R01325, EC 4.2.1.3). Catalysed by aconitate hydratase: M0M57_00120.
12) Citrate <=> (3S)-Citryl-CoA. Reaction R01322. No gene is listed for this step.
13) (3S)-Citryl-CoA <=> Oxaloacetate + Acetyl-CoA. Reaction R00354. No gene is listed for this step.

## Phenylacetate degradation, phenylaxetate => acetyl-CoA/succinyl-CoA (module M00878, partly present)
1) Phenylacetic acid <=> Phenylacetyl-CoA. ATP + Phenylacetic acid + CoA <=> AMP + Diphosphate + Phenylacetyl-CoA (R02539, EC 6.2.1.30). Catalysed by phenylacetate-CoA ligase: M0M57_03500.
2) Phenylacetyl-CoA <=> 2-(1,2-Epoxy-1,2-dihydrophenyl)acetyl-CoA. Phenylacetyl-CoA + Oxygen + NADPH + H+ <=> 2-(1,2-Epoxy-1,2-dihydrophenyl)acetyl-CoA + H2O + NADP+ (R09838, EC 1.14.13.149). Catalysed by ring-1,2-phenylacetyl-CoA epoxidase subunit PaaA: paaA (M0M57_02655); ring-1,2-phenylacetyl-CoA epoxidase subunit PaaB: paaB (M0M57_02650); ring-1,2-phenylacetyl-CoA epoxidase subunit PaaC: paaC (M0M57_02645); ring-1,2-phenylacetyl-CoA epoxidase subunit PaaD: paaJ (M0M57_02640); ring-1,2-phenylacetyl-CoA epoxidase subunit PaaE: paaK (M0M57_02660), M0M57_06825.
3) 2-(1,2-Epoxy-1,2-dihydrophenyl)acetyl-CoA <=> 2-Oxepin-2(3H)-ylideneacetyl-CoA (R09837, EC 5.3.3.18). Catalysed by 2-(1,2-epoxy-1,2-dihydrophenyl)acetyl-CoA isomerase: M0M57_02635.
4) 2-Oxepin-2(3H)-ylideneacetyl-CoA <=> 3-Oxo-5,6-dehydrosuberyl-CoA semialdehyde. 2-Oxepin-2(3H)-ylideneacetyl-CoA + H2O <=> 3-Oxo-5,6-dehydrosuberyl-CoA semialdehyde (R09836, EC 3.3.2.12). Catalysed by oxepin-CoA hydrolase / 3-oxo-5,6-dehydrosuberyl-CoA semialdehyde dehydrogenase: paaZ (M0M57_02615).
5) 3-Oxo-5,6-dehydrosuberyl-CoA semialdehyde <=> 3-Oxo-5,6-dehydrosuberyl-CoA. 3-Oxo-5,6-dehydrosuberyl-CoA semialdehyde + NADP+ + H2O <=> 3-Oxo-5,6-dehydrosuberyl-CoA + NADPH + H+ (R09820, EC 1.2.1.91). Catalysed by oxepin-CoA hydrolase / 3-oxo-5,6-dehydrosuberyl-CoA semialdehyde dehydrogenase: paaZ.
6) 3-Oxo-5,6-dehydrosuberyl-CoA <=> 5-Carboxy-2-pentenoyl-CoA. 3-Oxo-5,6-dehydrosuberyl-CoA + CoA <=> 5-Carboxy-2-pentenoyl-CoA + Acetyl-CoA (R09839, EC 2.3.1.223). Catalysed by 2-(1,2-epoxy-1,2-dihydrophenyl)acetyl-CoA isomerase: M0M57_02635.
7) 5-Carboxy-2-pentenoyl-CoA <=> (3S)-3-Hydroxyadipyl-CoA. Reaction R06942. No gene is listed for this step.
8) (3S)-3-Hydroxyadipyl-CoA <=> 3-Oxoadipyl-CoA. (3S)-3-Hydroxyadipyl-CoA + NAD+ <=> 3-Oxoadipyl-CoA + NADH + H+ (R06941, EC 1.1.1.157). Catalysed by 3-hydroxybutyryl-CoA dehydrogenase: M0M57_00615, M0M57_02630.
9) 3-Oxoadipyl-CoA <=> Succinyl-CoA. Succinyl-CoA + Acetyl-CoA <=> CoA + 3-Oxoadipyl-CoA (R00829, EC 2.3.1.16, 2.3.1.174). Catalysed by acetyl-CoA acyltransferase: M0M57_12595; 3-oxoadipyl-CoA thiolase: pcaF (M0M57_02620).

## Pentose phosphate pathway (Pentose phosphate cycle) (module M00004, partly present)
1) beta-D-Glucose 6-phosphate <=> D-Glucono-1,5-lactone 6-phosphate. Reaction R02736 or R10907. No gene is listed for this step.
2) D-Glucono-1,5-lactone 6-phosphate <=> 6-Phospho-D-gluconate. Reaction R02035. No gene is listed for this step.
3) 6-Phospho-D-gluconate <=> D-Ribulose 5-phosphate. Reaction R01528 or R10221. No gene is listed for this step.
4) D-Ribulose 5-phosphate <=> D-Xylulose 5-phosphate. Reaction R01529 (rpe), as in step 4 of module M00007.
5) From the product of step 3: D-Ribulose 5-phosphate <=> D-Ribose 5-phosphate. Reaction R01056 (rpiB), as in step 5 of module M00007.
6) D-Ribose 5-phosphate + D-Xylulose 5-phosphate <=> Sedoheptulose 7-phosphate + D-Glyceraldehyde 3-phosphate. Reaction R01641 (M0M57_13200, M0M57_13205), as in step 3 of module M00007.
7) Sedoheptulose 7-phosphate + D-Glyceraldehyde 3-phosphate <=> D-Erythrose 4-phosphate + D-Fructose 6-phosphate. Reaction R08575 (fsa), as in step 2 of module M00007.
8) D-Erythrose 4-phosphate + D-Xylulose 5-phosphate <=> D-Fructose 6-phosphate + D-Glyceraldehyde 3-phosphate. Reaction R01067 (M0M57_13200, M0M57_13205), as in step 1 of module M00007.
9) D-Fructose 6-phosphate <=> alpha-D-Glucose 6-phosphate. alpha-D-Glucose 6-phosphate <=> D-Fructose 6-phosphate (R13199, EC 5.3.1.9). Catalysed by glucose-6-phosphate isomerase: pgi (M0M57_07215).
10) alpha-D-Glucose 6-phosphate <=> beta-D-Glucose 6-phosphate (R02739, EC 5.3.1.9). Catalysed by glucose-6-phosphate isomerase: pgi.

## Further reactions
  Acetyl-CoA <=> Malonyl-CoA. ATP + Acetyl-CoA + HCO3- <=> ADP + Orthophosphate + Malonyl-CoA (R00742, EC 6.4.1.2). Catalysed by acetyl-CoA carboxylase, biotin carboxylase subunit: accC (M0M57_07580); acetyl-CoA carboxylase carboxyl transferase subunit alpha: M0M57_13225; acetyl-CoA carboxylase carboxyl transferase subunit beta: accD (M0M57_09255); acetyl-CoA carboxylase biotin carboxyl carrier protein: accB (M0M57_07575).
  Propanoyl-CoA <=> (S)-Methylmalonyl-CoA. ATP + Propanoyl-CoA + HCO3- <=> ADP + Orthophosphate + (S)-Methylmalonyl-CoA (R01859, EC 6.4.1.3). Catalysed by propionyl-CoA carboxylase beta subunit: M0M57_11400.
  (S)-Methylmalonyl-CoA <=> (R)-Methylmalonyl-CoA. (R)-Methylmalonyl-CoA <=> (S)-Methylmalonyl-CoA (R02765, EC 5.1.99.1). Catalysed by methylmalonyl-CoA/ethylmalonyl-CoA epimerase: mce (M0M57_13400), mce (M0M57_15165).
  (R)-Methylmalonyl-CoA <=> Succinyl-CoA (R00833, EC 5.4.99.2). Catalysed by methylmalonyl-CoA mutase: scpA (M0M57_11020), M0M57_11025.
  (S)-3-Hydroxybutanoyl-CoA <=> Acetoacetyl-CoA. (S)-3-Hydroxybutanoyl-CoA + NAD+ <=> Acetoacetyl-CoA + NADH + H+ (R01975, EC 1.1.1.35). Catalysed by 3-hydroxyacyl-CoA dehydrogenase: M0M57_12605.
  Acetoacetyl-CoA <=> Acetyl-CoA. 2 Acetyl-CoA <=> CoA + Acetoacetyl-CoA (R00238, EC 2.3.1.16, 2.3.1.9). Catalysed by acetyl-CoA C-acetyltransferase: M0M57_14280; acetyl-CoA acyltransferase: M0M57_12595.
  (2S)-Ethylmalonyl-CoA <=> (2R)-Ethylmalonyl-CoA (R09979, EC 5.1.99.1). Catalysed by methylmalonyl-CoA/ethylmalonyl-CoA epimerase: mce.
  Oxaloacetate + Acetyl-CoA <=> Citrate. Citrate + CoA <=> Acetyl-CoA + H2O + Oxaloacetate (R00351, EC 2.3.3.1). Catalysed by citrate synthase: M0M57_10100.
  Isocitrate <=> Oxalosuccinate. Isocitrate + NADP+ <=> Oxalosuccinate + NADPH + H+ (R01899, EC 1.1.1.42). Catalysed by isocitrate dehydrogenase: M0M57_01085.
  Oxalosuccinate <=> 2-Oxoglutarate. Oxalosuccinate <=> 2-Oxoglutarate + CO2 (R00268, EC 1.1.1.42). Catalysed by isocitrate dehydrogenase: M0M57_01085.
  2-Oxoglutarate <=> L-Glutamate. L-Glutamate + NADP+ + H2O <=> 2-Oxoglutarate + Ammonia + NADPH + H+ (R00248, EC 1.4.1.3, 1.4.1.4). Catalysed by glutamate dehydrogenase (NAD(P)+): M0M57_04605; glutamate dehydrogenase (NADP+): gdhA (M0M57_05330).
  Glutaryl-CoA <=> Crotonoyl-CoA. Glutaryl-CoA + Electron-transferring flavoprotein <=> Crotonoyl-CoA + Reduced electron-transferring flavoprotein + CO2 (R02488, EC 1.3.8.6). Catalysed by glutaryl-CoA dehydrogenase: M0M57_08620.
  L-2-Aminoadipate 6-semialdehyde <=> L-2-Aminoadipate (R13037). Catalysed by L-aminoadipate-semialdehyde dehydrogenase: M0M57_05980.
  Glycine <=> L-Serine. 5,10-Methylenetetrahydrofolate + Glycine + H2O <=> Tetrahydrofolate + L-Serine (R00945, EC 2.1.2.1). Catalysed by glycine hydroxymethyltransferase: M0M57_12865.
  2-Phospho-D-glycerate <=> Phosphoenolpyruvate. 2-Phospho-D-glycerate <=> Phosphoenolpyruvate + H2O (R00658, EC 4.2.1.11). Catalysed by enolase 1/2/3: eno (M0M57_10050).
  Acetate <=> Acetyl-CoA. ATP + Acetate + CoA <=> AMP + Diphosphate + Acetyl-CoA (R00235, EC 6.2.1.1). Catalysed by acetyl-CoA synthetase: acs (M0M57_14410).
  10-Formyltetrahydrofolate <=> 5,10-Methenyltetrahydrofolate. 5,10-Methenyltetrahydrofolate + H2O <=> 10-Formyltetrahydrofolate + H+ (R01655, EC 3.5.4.9). Catalysed by methylenetetrahydrofolate dehydrogenase (NADP+) / methenyltetrahydrofolate cyclohydrolase: M0M57_10765.
  5,10-Methenyltetrahydrofolate <=> 5,10-Methylenetetrahydrofolate. 5,10-Methylenetetrahydrofolate + NADP+ <=> 5,10-Methenyltetrahydrofolate + NADPH (R01220, EC 1.5.1.5). Catalysed by methylenetetrahydrofolate dehydrogenase (NADP+) / methenyltetrahydrofolate cyclohydrolase: M0M57_10765.
  5,10-Methylenetetrahydrofolate <=> 5-Methyltetrahydrofolate. 5-Methyltetrahydrofolate + NAD+ <=> 5,10-Methylenetetrahydrofolate + NADH + H+ (R07168, EC 1.5.1.54). Catalysed by methylenetetrahydrofolate reductase (NADH): metF (M0M57_09425).
  Maleic acid <=> Fumarate (R01087, EC 5.2.1.1). Catalysed by maleate isomerase: M0M57_13520.
  (2R)-3-Sulfolactate <=> 3-Sulfopyruvate. (2R)-3-Sulfolactate + NAD+ <=> 3-Sulfopyruvate + NADH + H+ (R07136, EC 1.1.1.37). Catalysed by malate dehydrogenase: mdh.
  L-Aspartate <=> 4-Phospho-L-aspartate. ATP + L-Aspartate <=> ADP + 4-Phospho-L-aspartate (R00480, EC 2.7.2.4). Catalysed by aspartate kinase: M0M57_07860; bifunctional aspartokinase / homoserine dehydrogenase 1: M0M57_09410, thrA (M0M57_14810).
  4-Phospho-L-aspartate <=> L-Aspartate 4-semialdehyde. L-Aspartate 4-semialdehyde + Orthophosphate + NADP+ <=> 4-Phospho-L-aspartate + NADPH + H+ (R02291, EC 1.2.1.11). Catalysed by aspartate-semialdehyde dehydrogenase: M0M57_07700.
  D-Fructose 6-phosphate <=> D-Fructose 1,6-bisphosphate. ATP + D-Fructose 6-phosphate <=> ADP + D-Fructose 1,6-bisphosphate (R00756, EC 2.7.1.11). Catalysed by 6-phosphofructokinase 1: pfkA (M0M57_16110).
  Oxaloacetate <=> Phosphoenolpyruvate. ATP + Oxaloacetate <=> ADP + Phosphoenolpyruvate + CO2 (R00341, EC 4.1.1.49). Catalysed by phosphoenolpyruvate carboxykinase (ATP): pckA (M0M57_01545), pckA (M0M57_08440).
  (S)-Malate <=> Pyruvate + CO2. (S)-Malate + NADP+ <=> Pyruvate + CO2 + NADPH + H+ (R00216, EC 1.1.1.40). Catalysed by malate dehydrogenase (oxaloacetate-decarboxylating)(NADP+): M0M57_04590.
  Nitrous oxide <=> Nitrogen. Nitrogen + 2 Ferricytochrome c + H2O <=> Nitrous oxide + 2 Ferrocytochrome c + 2 H+ (R02804, EC 1.7.2.4). Catalysed by nitrous-oxide reductase: nosZ (M0M57_11105).
  Acetaldehyde <=> Acetate. Acetaldehyde + NAD+ + H2O <=> Acetate + NADH + H+ (R00710, EC 1.2.1.3). Catalysed by aldehyde dehydrogenase (NAD+): M0M57_00905.
  Fumarate + Acetoacetate <=> 4-Fumarylacetoacetate. Acetoacetate + Fumarate <=> 4-Fumarylacetoacetate + H2O (R01364, EC 3.7.1.2). Catalysed by fumarylacetoacetase: fahA (M0M57_12860).
  Pyruvate <=> Phosphoenolpyruvate. ATP + Pyruvate <=> ADP + Phosphoenolpyruvate (R00200, EC 2.7.1.40). Catalysed by pyruvate kinase: pyk (M0M57_05715).
  Pyruvate <=> Acetyl-CoA. Pyruvate + CoA + NAD+ <=> Acetyl-CoA + CO2 + NADH + H+ (R00209, EC 1.2.1.104). Catalysed by pyruvate dehydrogenase E1 component subunit alpha: pdhA (M0M57_03150); pyruvate dehydrogenase E1 component subunit beta: M0M57_09330; dihydrolipoyl dehydrogenase: lpdA (M0M57_01505), lpdA (M0M57_01540); pyruvate dehydrogenase E2 component (dihydrolipoyllysine-residue acetyltransferase): M0M57_03155.
  (S)-3-Hydroxybutanoyl-CoA <=> Acetoacetyl-CoA. (S)-3-Hydroxybutanoyl-CoA + NADP+ <=> Acetoacetyl-CoA + NADPH + H+ (R01976, EC 1.1.1.157). Catalysed by 3-hydroxybutyryl-CoA dehydrogenase: M0M57_00615, M0M57_02630.
  L-Glutamate <=> 2-Oxoglutarate. L-Glutamate + NAD+ + H2O <=> 2-Oxoglutarate + Ammonia + NADH + H+ (R00243, EC 1.4.1.3). Catalysed by glutamate dehydrogenase (NAD(P)+): M0M57_04605.
  2-Oxoglutarate <=> Succinyl-CoA. 2-Oxoglutarate + CoA + NAD+ <=> Succinyl-CoA + CO2 + NADH + H+ (R08549, EC 1.2.1.105). Catalysed by 2-oxoglutarate dehydrogenase E1 component: M0M57_08245; dihydrolipoyl dehydrogenase: lpdA; 2-oxoglutarate dehydrogenase E2 component (dihydrolipoamide succinyltransferase): M0M57_01695, M0M57_02600, odhB (M0M57_08260).
  L-Glutamate <=> L-Glutamyl-tRNA(Glu). tRNA(Glu) + L-Glutamate + ATP <=> L-Glutamyl-tRNA(Glu) + Diphosphate + AMP (R05578, EC 6.1.1.17). Catalysed by glutamyl-tRNA synthetase: gltX (M0M57_06500).
  L-Glutamyl-tRNA(Glu) <=> (S)-4-Amino-5-oxopentanoate. L-Glutamyl-tRNA(Glu) + NADPH + H+ <=> (S)-4-Amino-5-oxopentanoate + tRNA(Glu) + NADP+ (R04109, EC 1.2.1.70). Catalysed by glutamyl-tRNA reductase: hemA (M0M57_05755).
  (S)-4-Amino-5-oxopentanoate <=> 5-Aminolevulinate. 5-Aminolevulinate <=> (S)-4-Amino-5-oxopentanoate (R02272, EC 5.4.3.8). Catalysed by glutamate-1-semialdehyde 2,1-aminomutase: hemL (M0M57_02505).
  5-Aminolevulinate <=> Porphobilinogen. 2 5-Aminolevulinate <=> Porphobilinogen + 2 H2O (R00036, EC 4.2.1.24). Catalysed by porphobilinogen synthase: hemB (M0M57_07320).
  Porphobilinogen <=> Hydroxymethylbilane. 4 Porphobilinogen + H2O <=> Hydroxymethylbilane + 4 Ammonia (R00084, EC 2.5.1.61). Catalysed by hydroxymethylbilane synthase: hemC (M0M57_05750).
  Hydroxymethylbilane <=> Uroporphyrinogen III. Hydroxymethylbilane <=> Uroporphyrinogen III + H2O (R03165, EC 4.2.1.75). Catalysed by uroporphyrinogen-III synthase: M0M57_05735, M0M57_08445.
  3-Phospho-D-glycerate <=> 3-Phosphonooxypyruvate. 3-Phospho-D-glycerate + NAD+ <=> 3-Phosphonooxypyruvate + NADH + H+ (R01513, EC 1.1.1.95). Catalysed by D-3-phosphoglycerate dehydrogenase / 2-oxoglutarate reductase: M0M57_13745.
  Glycerone phosphate <=> Methylglyoxal. Glycerone phosphate <=> Methylglyoxal + Orthophosphate (R01016, EC 4.2.3.3). Catalysed by methylglyoxal synthase: M0M57_16095.
  D-Ribose 5-phosphate <=> 5-Phospho-alpha-D-ribose 1-diphosphate. ATP + D-Ribose 5-phosphate <=> AMP + 5-Phospho-alpha-D-ribose 1-diphosphate (R01049, EC 2.7.6.1). Catalysed by ribose-phosphate pyrophosphokinase: M0M57_08065.
  Glutaconyl-1-CoA <=> Crotonoyl-CoA. Glutaconyl-1-CoA <=> Crotonoyl-CoA + CO2 (R03028, EC 1.3.8.6, 7.2.4.5). Catalysed by carboxybiotin decarboxylase: M0M57_13420; glutaconyl-CoA/methylmalonyl-CoA decarboxylase subunit gamma: M0M57_13415.
  L-Serine <=> 5,10-Methylenetetrahydromethanopterin. L-Serine + 5,6,7,8-Tetrahydromethanopterin <=> 5,10-Methylenetetrahydromethanopterin + Glycine + H2O (R09099, EC 2.1.2.1). Catalysed by glycine hydroxymethyltransferase: M0M57_12865.
  2-Phospho-D-glycerate <=> 3-Phospho-D-glycerate (R01518, EC 5.4.2.12). Catalysed by 2,3-bisphosphoglycerate-independent phosphoglycerate mutase: gpmI (M0M57_03920).
  alpha-D-Glucose 6-phosphate <=> beta-D-Fructose 6-phosphate (R02740, EC 5.3.1.9). Catalysed by glucose-6-phosphate isomerase: pgi.
  Homogentisate <=> 4-Maleylacetoacetate. Homogentisate + Oxygen <=> 4-Maleylacetoacetate (R02519, EC 1.13.11.5). Catalysed by homogentisate 1,2-dioxygenase: M0M57_07180.
  2,5-Dihydroxybenzoate <=> Maleylpyruvate. 2,5-Dihydroxybenzoate + Oxygen <=> Maleylpyruvate (R02656, EC 1.13.11.4). Catalysed by gentisate 1,2-dioxygenase: M0M57_13535.
  4-Hydroxybenzoate <=> 4-Hydroxybenzoyl-CoA. 4-Hydroxybenzoyl-CoA + H2O <=> 4-Hydroxybenzoate + CoA (R01301, EC 3.1.2.23). Catalysed by 4-hydroxybenzoyl-CoA thioesterase: M0M57_14340.
  L-Aspartate 4-semialdehyde <=> (2S,4S)-4-Hydroxy-2,3,4,5-tetrahydrodipicolinate. L-Aspartate 4-semialdehyde + Pyruvate <=> (2S,4S)-4-Hydroxy-2,3,4,5-tetrahydrodipicolinate + H2O (R10147, EC 4.3.3.7). Catalysed by 4-hydroxy-tetrahydrodipicolinate synthase: dapA (M0M57_00720).
  3-Hydroxypimeloyl-CoA <=> 3-Oxopimeloyl-CoA. 3-Hydroxypimeloyl-CoA + NAD+ <=> 3-Oxopimeloyl-CoA + NADH + H+ (R05305, EC 1.1.1.35). Catalysed by 3-hydroxyacyl-CoA dehydrogenase: M0M57_12605.
  3-Oxopimeloyl-CoA <=> Glutaryl-CoA. 3-Oxopimeloyl-CoA + CoA <=> Glutaryl-CoA + Acetyl-CoA (R05586, EC 2.3.1.16). Catalysed by acetyl-CoA acyltransferase: M0M57_12595.
  5-Hydroxyisourate <=> 5-Hydroxy-2-oxo-4-ureido-2,5-dihydro-1H-imidazole-5-carboxylate. 5-Hydroxyisourate + H2O <=> 5-Hydroxy-2-oxo-4-ureido-2,5-dihydro-1H-imidazole-5-carboxylate (R06601, EC 3.5.2.17). Catalysed by 5-hydroxyisourate hydrolase: uraH (M0M57_04630).
  Ammonia <=> L-Glutamine. ATP + L-Glutamate + Ammonia <=> ADP + Orthophosphate + L-Glutamine (R00253, EC 6.3.1.2). Catalysed by glutamine synthetase: M0M57_01825.
  3'-Phosphoadenylyl sulfate <=> Adenylyl sulfate. 3'-Phosphoadenylyl sulfate + H2O <=> Adenylyl sulfate + Orthophosphate (R00508, EC 3.1.3.7). Catalysed by bifunctional oligoribonuclease and PAP phosphatase NrnA: M0M57_00770.
  Hydrogen sulfide <=> Polysulfide. n Hydrogen sulfide + n Quinone <=> Polysulfide + n Hydroquinone (R10152, EC 1.8.5.4). Catalysed by sulfide:quinone oxidoreductase: M0M57_12030.
  Anthranilate <=> Anthraniloyl-CoA. ATP + Anthranilate + CoA <=> AMP + Diphosphate + Anthraniloyl-CoA (R00982, EC 6.2.1.32). Catalysed by 2-aminobenzoate-CoA ligase: M0M57_14350.
  Anthraniloyl-CoA <=> 2-Amino-5-oxocyclohex-1-enecarbonyl-CoA. Anthraniloyl-CoA + Oxygen + 2 NADH + 2 H+ <=> 2-Amino-5-oxocyclohex-1-enecarbonyl-CoA + H2O + 2 NAD+ (R03998, EC 1.14.13.40). Catalysed by anthraniloyl-CoA monooxygenase: M0M57_14360.
  Anthraniloyl-CoA <=> 2-Amino-5-oxocyclohex-1-enecarbonyl-CoA. Anthraniloyl-CoA + Oxygen + 2 NADPH + 2 H+ <=> 2-Amino-5-oxocyclohex-1-enecarbonyl-CoA + H2O + 2 NADP+ (R03999, EC 1.14.13.40). Catalysed by anthraniloyl-CoA monooxygenase: M0M57_14360.
  Thiosulfate <=> Sulfite. Thiosulfate + Cyanide ion <=> Sulfite + Thiocyanate (R01931, EC 2.8.1.1). Catalysed by thiosulfate sulfurtransferase: M0M57_02670.
  UDP-glucose <=> UDP-glucuronate. UDP-glucose + H2O + 2 NAD+ <=> UDP-glucuronate + 2 NADH + 2 H+ (R00286, EC 1.1.1.22). Catalysed by UDPglucose 6-dehydrogenase: M0M57_00310.
  D-Fructose 1-phosphate <=> Glycerone phosphate. D-Fructose 1-phosphate <=> Glycerone phosphate + D-Glyceraldehyde (R02568, EC 4.1.2.13). Catalysed by fructose-bisphosphate aldolase, class II: fbaA.
  D-Glucose 1-phosphate <=> alpha-D-Glucose. D-Glucose 1-phosphate + H2O <=> alpha-D-Glucose + Orthophosphate (R00947, EC 3.1.3.10). Catalysed by glucose-1-phosphatase: M0M57_16680.
  D-Glucuronate <=> D-Fructuronate (R01482, EC 5.3.1.12). Catalysed by glucuronate isomerase: uxaC.
  Pyridoxamine <=> Pyridoxal. Pyridoxamine + H2O + Oxygen <=> Pyridoxal + Ammonia + Hydrogen peroxide (R01710, EC 1.4.3.5). Catalysed by pyridoxamine 5'-phosphate oxidase: pdxH (M0M57_01615).
  Pyridoxine <=> Pyridoxal. Pyridoxine + Oxygen <=> Pyridoxal + Hydrogen peroxide (R01711, EC 1.4.3.5). Catalysed by pyridoxamine 5'-phosphate oxidase: pdxH.
  L-Homoserine <=> O-Phospho-L-homoserine. ATP + L-Homoserine <=> ADP + O-Phospho-L-homoserine (R01771, EC 2.7.1.39). Catalysed by homoserine kinase: M0M57_14805.
  O-Phospho-L-homoserine <=> L-Threonine. O-Phospho-L-homoserine + H2O <=> L-Threonine + Orthophosphate (R01466, EC 4.2.3.1). Catalysed by threonine synthase: thrC (M0M57_11460).
  L-Threonine <=> Glycine. L-Threonine <=> Glycine + Acetaldehyde (R00751, EC 4.1.2.48). Catalysed by threonine aldolase: M0M57_15090.
  L-Homoserine <=> L-Aspartate 4-semialdehyde. L-Homoserine + NAD+ <=> L-Aspartate 4-semialdehyde + NADH + H+ (R01773, EC 1.1.1.3). Catalysed by bifunctional aspartokinase / homoserine dehydrogenase 1: M0M57_09410, thrA.
  L-Homoserine <=> L-Aspartate 4-semialdehyde. L-Homoserine + NADP+ <=> L-Aspartate 4-semialdehyde + NADPH + H+ (R01775, EC 1.1.1.3). Catalysed by bifunctional aspartokinase / homoserine dehydrogenase 1: M0M57_09410, thrA.
  LL-2,6-Diaminoheptanedioate <=> meso-2,6-Diaminoheptanedioate (R02735, EC 5.1.1.7). Catalysed by diaminopimelate epimerase: dapF (M0M57_00075).
  meso-2,6-Diaminoheptanedioate <=> L-Lysine. meso-2,6-Diaminoheptanedioate <=> L-Lysine + CO2 (R00451, EC 4.1.1.20). Catalysed by diaminopimelate decarboxylase: lysA (M0M57_00955).
  D-Allose 6-phosphate <=> D-Allulose 6-phosphate (R09030, EC 5.3.1.6). Catalysed by ribose 5-phosphate isomerase B: rpiB.
  3-Hydroxy-3-(4-methylpent-3-en-1-yl)glutaryl-CoA <=> 7-Methyl-3-oxo-6-octenoyl-CoA. 3-Hydroxy-3-(4-methylpent-3-en-1-yl)glutaryl-CoA <=> 7-Methyl-3-oxo-6-octenoyl-CoA + Acetate (R08090, EC 4.1.3.4). Catalysed by hydroxymethylglutaryl-CoA lyase: M0M57_12550.
  7-Methyl-3-oxo-6-octenoyl-CoA <=> 5-Methylhex-4-enoyl-CoA + Acetyl-CoA. 7-Methyl-3-oxo-6-octenoyl-CoA + CoA <=> 5-Methylhex-4-enoyl-CoA + Acetyl-CoA (R08091, EC 2.3.1.16). Catalysed by acetyl-CoA acyltransferase: M0M57_12595.
  5-Methyl-3-oxo-4-hexenoyl-CoA <=> 3-Methylcrotonyl-CoA. 5-Methyl-3-oxo-4-hexenoyl-CoA + CoA <=> 3-Methylcrotonyl-CoA + Acetyl-CoA (R08095, EC 2.3.1.16). Catalysed by acetyl-CoA acyltransferase: M0M57_12595.
  O-Phospho-L-serine <=> 3-Phosphonooxypyruvate. O-Phospho-L-serine + 2-Oxoglutarate <=> 3-Phosphonooxypyruvate + L-Glutamate (R04173, EC 2.6.1.52). Catalysed by phosphoserine aminotransferase: serC (M0M57_13755).
  2,3,4,5-Tetrahydrodipicolinate <=> (2S,4S)-4-Hydroxy-2,3,4,5-tetrahydrodipicolinate. 2,3,4,5-Tetrahydrodipicolinate + NAD+ + H2O <=> (2S,4S)-4-Hydroxy-2,3,4,5-tetrahydrodipicolinate + NADH + H+ (R04198, EC 1.17.1.8). Catalysed by 4-hydroxy-tetrahydrodipicolinate reductase: dapB (M0M57_10985).
  2,3,4,5-Tetrahydrodipicolinate <=> (2S,4S)-4-Hydroxy-2,3,4,5-tetrahydrodipicolinate. 2,3,4,5-Tetrahydrodipicolinate + NADP+ + H2O <=> (2S,4S)-4-Hydroxy-2,3,4,5-tetrahydrodipicolinate + NADPH + H+ (R04199, EC 1.17.1.8). Catalysed by 4-hydroxy-tetrahydrodipicolinate reductase: dapB.
  2,3,4,5-Tetrahydrodipicolinate <=> N-Succinyl-2-L-amino-6-oxoheptanedioate. Succinyl-CoA + 2,3,4,5-Tetrahydrodipicolinate + H2O <=> CoA + N-Succinyl-2-L-amino-6-oxoheptanedioate (R04365, EC 2.3.1.117). Catalysed by 2,3,4,5-tetrahydropyridine-2,6-dicarboxylate N-succinyltransferase: M0M57_12435.
  N-Succinyl-LL-2,6-diaminoheptanedioate <=> N-Succinyl-2-L-amino-6-oxoheptanedioate. N-Succinyl-LL-2,6-diaminoheptanedioate + 2-Oxoglutarate <=> N-Succinyl-2-L-amino-6-oxoheptanedioate + L-Glutamate (R04475, EC 2.6.1.17). Catalysed by acetylornithine/N-succinyldiaminopimelate aminotransferase: M0M57_11585.
  Chloroacetaldehyde <=> Chloroacetic acid. Chloroacetaldehyde + NAD+ + H2O <=> Chloroacetic acid + NADH + H+ (R05286, EC 1.2.1.3). Catalysed by aldehyde dehydrogenase (NAD+): M0M57_00905.
  trans-3-Chloroallyl aldehyde <=> trans-3-Chloroacrylic acid. trans-3-Chloroallyl aldehyde + H2O <=> trans-3-Chloroacrylic acid + 2 H+ (R05237, EC 1.2.1.3). Catalysed by aldehyde dehydrogenase (NAD+): M0M57_00905.
  cis-3-Chloroallyl aldehyde <=> cis-3-Chloroacrylic acid. cis-3-Chloroallyl aldehyde + H2O <=> cis-3-Chloroacrylic acid + 2 H+ (R05238, EC 1.2.1.3). Catalysed by aldehyde dehydrogenase (NAD+): M0M57_00905.
  Benzoylacetyl-CoA <=> Benzoyl-CoA. Benzoylacetyl-CoA + CoA <=> Benzoyl-CoA + Acetyl-CoA (R05506, EC 2.3.1.16). Catalysed by acetyl-CoA acyltransferase: M0M57_12595.
  Phenylacetonitrile <=> Phenylacetic acid. Phenylacetonitrile + 2 H2O <=> Phenylacetic acid + Ammonia (R07855, EC 3.5.5.1). Catalysed by nitrilase: M0M57_13580.
  Benzonitrile <=> Benzoate. Benzonitrile + 2 H2O <=> Benzoate + Ammonia (R05591, EC 3.5.5.1). Catalysed by nitrilase: M0M57_13580.
  3,24-Dioxocholest-4-en-26-oyl-CoA <=> 3-Oxochol-4-en-24-oyl-CoA. 3,24-Dioxocholest-4-en-26-oyl-CoA + CoA <=> 3-Oxochol-4-en-24-oyl-CoA + Propanoyl-CoA (R13467, EC 2.3.1.16). Catalysed by acetyl-CoA acyltransferase: M0M57_12595.
  3,22-Dioxochol-4-en-24-oyl-CoA <=> 3-Oxopregnene-20-carboxyl-CoA. 3,22-Dioxochol-4-en-24-oyl-CoA + CoA <=> 3-Oxopregnene-20-carboxyl-CoA + Acetyl-CoA (R13471, EC 2.3.1.16). Catalysed by acetyl-CoA acyltransferase: M0M57_12595.
  3-[(3aS,4S,5R,7aS)-5-Hydroxy-7a-methyl-1-oxooctahydro-1H-inden-4-yl]-3-oxopropanoyl-CoA <=> (3aS,4S,5R,7aS)-5-Hydroxy-7a-methyl-1-oxooctahydro-1H-indene-4-carboxyl-CoA + Acetyl-CoA. 3-[(3aS,4S,5R,7aS)-5-Hydroxy-7a-methyl-1-oxooctahydro-1H-inden-4-yl]-3-oxopropanoyl-CoA + CoA <=> (3aS,4S,5R,7aS)-5-Hydroxy-7a-methyl-1-oxooctahydro-1H-indene-4-carboxyl-CoA + Acetyl-CoA (R13479, EC 2.3.1.16). Catalysed by acetyl-CoA acyltransferase: M0M57_12595.
  9-Carboxy-6-methyl-3,7-dioxononanoyl-CoA <=> 7-Carboxy-4-methyl-5-oxoheptanoyl-CoA. 9-Carboxy-6-methyl-3,7-dioxononanoyl-CoA + CoA <=> 7-Carboxy-4-methyl-5-oxoheptanoyl-CoA + Acetyl-CoA (R13483, EC 2.3.1.16). Catalysed by acetyl-CoA acyltransferase: M0M57_12595.

## Other genes on the map
  kduI (M0M57_14510): 5-dehydro-4-deoxy-D-glucuronate isomerase [K01815; EC 5.3.1.17]
  M0M57_08600: ferredoxin [K04755]
  M0M57_14525: cupin domain-containing protein [K26933; EC 4.2.99.25]

## Modules complete in this genome
  Pentose phosphate pathway, non-oxidative phase, fructose-6P => ribose-5P (M00007)
  Galacturonate degradation, bacteria, galacturonate => pyruvate + glyceraldehyde-3P (M00631)

## Related pathways
  Glycolysis / Gluconeogenesis; Citrate cycle (TCA cycle); Pentose phosphate pathway; Fructose and mannose metabolism; Ascorbate and aldarate metabolism; Purine metabolism; Glycine, serine and threonine metabolism; Lysine biosynthesis; Lysine degradation; Tyrosine metabolism; Phenylalanine metabolism; Benzoate degradation; Pyruvate metabolism; Chloroalkane and chloroalkene degradation; Aminobenzoate degradation; Glyoxylate and dicarboxylate metabolism; Styrene degradation; Methane metabolism; Carbon fixation by Calvin cycle; Other carbon fixation pathways; Vitamin B6 metabolism; Nicotinate and nicotinamide metabolism; Pinene, camphor and geraniol degradation; Nitrogen metabolism; Sulfur metabolism
